One subsystem of filtered-Reactions.tbl (DriesClose/Validation-PaRMMoSaHN), a genome-scale metabolic model of an organism or community that the file does not name: 15 reactions and 4 genes.

reaction | equation | compartment | EC | gene rule | PMID
Adenosine:phosphate alpha-D-ribosyltransferase | Phosphate + Adenosine <=> Adenine + Ribose 1-phosphate | cytosol | 2.4.2.1 | HFBJIN_16220 or HFBJIN_21045 | -
AMP:diphosphate phospho-D-ribosyltransferase | PRPP + Adenine => PPi + H+ + AMP | cytosol | 2.4.2.7 | HFBJIN_08340 | -
Deoxyadenosine:orthophosphate ribosyltransferase | Phosphate + Deoxyadenosine <=> Adenine + deoxyribose-1-phosphate | cytosol | 2.4.2.1 | HFBJIN_16220 or HFBJIN_21045 | -
Deoxyguanosine:orthophosphate ribosyltransferase | Phosphate + Deoxyguanosine <=> Guanine + deoxyribose-1-phosphate | cytosol | 2.4.2.1 | HFBJIN_16220 or HFBJIN_21045 | -
GMP:diphosphate 5-phospho-alpha-D-ribosyltransferase | PRPP + Guanine => PPi + H+ + GMP | cytosol | 2.4.2.22 | HFBJIN_08340 or HFBJIN_12635 | -
guanosine:phosphate alpha-D-ribosyltransferase | Phosphate + Guanosine <=> Ribose 1-phosphate + Guanine | cytosol | 2.4.2.1 | HFBJIN_16220 or HFBJIN_21045 | -
inosine:phosphate alpha-D-ribosyltransferase | Phosphate + Inosine <=> Ribose 1-phosphate + HYXN | cytosol | 2.4.2.1 | HFBJIN_16220 or HFBJIN_21045 | -
Deoxyinosine:orthophosphate ribosyltransferase | Phosphate + Deoxyinosine <=> HYXN + deoxyribose-1-phosphate | cytosol | 2.4.2.1 | HFBJIN_16220 or HFBJIN_21045 | -
deoxyuridine:orthophosphate 2-deoxy-D-ribosyltransferase | Phosphate + Deoxyuridine <=> Uracil + deoxyribose-1-phosphate | cytosol | 2.4.2.1 | HFBJIN_16220 or HFBJIN_21045 | -
purine-nucleoside:phosphate ribosyltransferase | Phosphate + Nebularine <=> Ribose 1-phosphate + Purine | cytosol | 2.4.2.1 | HFBJIN_16220 or HFBJIN_21045 | -
N-Ribosylnicotinamide:orthophosphate ribosyltransferase | Phosphate + N-Ribosylnicotinamide => H+ + Ribose 1-phosphate + Nicotinamide | cytosol | 2.4.2.1 | HFBJIN_16220 or HFBJIN_21045 | -
Nicotinate D-ribonucleoside:orthophosphate ribosyltransferase | Phosphate + Nicotinate D-ribonucleoside => H+ + Ribose 1-phosphate + Niacin | cytosol | 2.4.2.1 | HFBJIN_16220 or HFBJIN_21045 | -
Xanthosine:orthophosphate ribosyltransferase | Phosphate + Xanthosine => Ribose 1-phosphate + XAN | cytosol | 2.4.2.1 | HFBJIN_16220 or HFBJIN_21045 | -
1-(5'-Phosphoribosyl)-5-amino-4-imidazolecarboxamide:pyrophosphate phosphoribosyltransferase | PRPP + 5-Amino-4-imidazolecarboxyamide => PPi + H+ + AICAR | cytosol | 2.4.2.7 | HFBJIN_08340 | -
adenine phosphoribosyltransferase | PPi + H+ + AICAR <=> PRPP + C04051 | cytosol | 2.4.2.7 | HFBJIN_08340 | -

Subsystem: adenine and adenosine salvage I